One subsystem of ecYeastGEM_Std (SysBioChalmers/workshops), a genome-scale metabolic model of Saccharomyces cerevisiae S288C: 3 reactions and 3 genes.

reaction | equation | compartment | EC | gene rule | PMID
beta-1,4 mannosyltransferase (No1) | GDP-alpha-D-mannose + N,N'-diacetylchitobiosyldiphosphodolichol + 3.9179e-06 prot_P16661 => beta-D-mannosyldiacetylchitobiosyldiphosphodolichol + GDP | cytoplasm | - | ALG1 [YBR110W] | -
dolichol kinase (No1) | CTP + dolichol + 1.3889e-05 prot_P20048 => CDP + dolichyl phosphate + H+ | cytoplasm | - | SEC59 [YMR013C] | -
dolichyl-phosphate D-mannosyltransferase (No1) | dolichyl phosphate [cytoplasm] + GDP-alpha-D-mannose [cytoplasm] + 3.9179e-06 prot_P14020 [cytoplasm] => dolichyl D-mannosyl phosphate [endoplasmic reticulum] + GDP [cytoplasm] | several | - | DPM1 [YPR183W] | -

Subsystem: N-Glycan biosynthesis